Urea cycle in Escherichia coli p0305293 3
Subsystem of AGORA2 Escherichia coli p0305293 3, a genome-scale metabolic model of Escherichia coli p0305293 3, version 2.01. It holds 7 reactions and 10 genes.

1. N-acetylglutamate synthase, EC 2.3.1.1
   Acetyl-CoA + L-glutamate → N-acetyl-L-glutamate(2-) + CoA + H+  (cytosol)
   Genes: 1116091.3.3386_1.peg
   MetaNetX MNXR30582

2. Acetylornithine deacetylase, reversible, EC 3.5.1.14, 3.5.1.16
   N(2)-acetyl-L-ornithine + H2O ⇌ Acetate + Ornithine  (cytosol)
   Genes: 1116091.3.1785_14.peg or 1116091.3.2297_10.peg or 1116091.3.3198_14.peg or 1116091.3.4007_8.peg
   MetaNetX MNXR30607

3. ornithine carbamoyltransferase, EC 2.1.3.3
   Carbamoyl phosphate + Ornithine ⇌ L-citrulline + H+ + phosphate  (cytosol)
   Genes: 1116091.3.4968_21.peg
   MetaNetX MNXR51003

4. Ornithine Decarboxylase, EC 4.1.1.17
   H+ + Ornithine → CO2 + Putrescine  (cytosol)
   Genes: ECP03052933_RS18065 or ECP03052933_RS05330
   Rhea 22967; KEGG R00670; MetaNetX MNXR102209

5. Spermidine Synthase, EC 2.5.1.16
   S-Adenosylmethioninamine + Putrescine → 5-Methylthioadenosine + H+ + Spermidine  (cytosol)
   Genes: ECP03052933_RS02320
   KEGG R01920; MetaNetX MNXR95860

6. N-acetyl-g-glutamyl-phosphate reductase, EC 1.2.1.38
   2-acetamido-5-oxopentanoate + NADP+ + phosphate ⇌ N-acetyl-L-gamma-glutamyl phosphate(3-) + H+ + NADPH  (cytosol)
   Genes: 1116091.3.4633_5.peg
   MetaNetX MNXR571

7. L-Glutamate 5-Semialdehyde Dehydratase (Spontaneous)
   L-Glutamate 5-semialdehyde → 1-Pyrroline-5-carboxylate + H2O + H+  (cytosol)
   Rhea 28237; KEGG R03314; MetaNetX MNXR99897

Genes: 1116091.3.3386_1.peg, 1116091.3.1785_14.peg, 1116091.3.2297_10.peg, 1116091.3.3198_14.peg, 1116091.3.4007_8.peg, 1116091.3.4633_5.peg, 1116091.3.4968_21.peg, ECP03052933_RS18065, ECP03052933_RS05330, ECP03052933_RS02320